One subsystem of Bdellovibrio bacteriovorus HD100 (ModelSEED/ProjectNotebooks), a genome-scale metabolic model of Bdellovibrio bacteriovorus HD100: 3 reactions and 4 genes.
The model file names no subsystems; reactions are grouped by the subsystem or pathway that their identifiers have in BiGG, VMH, KEGG or MetaCyc, so a group may be only a fragment of its pathway.

1. L-Glutamate racemase, EC 5.1.1.3
   L-Glutamate ⇌ D-Glutamate  (cytosol)
   Genes: peg_1618

2. UDP-N-acetylmuramoyl-L-alanine:D-glutamate ligase(ADP-forming), EC 6.3.2.9
   D-Glutamate + UDP-N-acetylmuramoyl-L-alanine + ATP → UDP-N-acetylmuramoyl-L-alanyl-D-glutamate + Phosphate + ADP + H+  (cytosol)
   Genes: peg_50 or peg_2935

3. UDP-N-acetylmuramate:L-alanine ligase (ADP-forming), EC 6.3.2.8
   L-Alanine + ATP + UDP-MurNAc → UDP-N-acetylmuramoyl-L-alanine + Phosphate + ADP + H+  (cytosol)
   Genes: peg_2931

Subsystem: D-Glutamine and D-glutamate metabolism